Lactobacillus ruminis DSM 20403 = NBRC 102161 (Tjmoutinho/Lactobacillus): Valine, leucine and isoleucine degradation
Organism: Ligilactobacillus ruminis DSM 20403 = NBRC 102161
3 reactions and 1 gene.
The model file names no subsystems; reactions are grouped by the subsystem or pathway that their identifiers have in BiGG, VMH, KEGG or MetaCyc, so a group may be only a fragment of its pathway.

reaction | equation | compartment | EC | gene rule | PMID
rxn01575_c: L-Isoleucine:2-oxoglutarate aminotransferase | 2-Oxoglutarate + L-Isoleucine <=> L-Glutamate + 3MOP | cytosol | 2.6.1.42 | 1423798_._3_._peg_._1627 | -
rxn00903_c: L-Valine:2-oxoglutarate aminotransferase | 2-Oxoglutarate + L-Valine <=> L-Glutamate + 3-Methyl-2-oxobutanoate | cytosol | 2.6.1.42, 2.6.1.6 | 1423798_._3_._peg_._1627 | -
rxn00806_c: L-Leucine:2-oxoglutarate aminotransferase | 2-Oxoglutarate + L-Leucine <=> L-Glutamate + 4MOP | cytosol | 2.6.1.42, 2.6.1.6, 2.6.1.67 | 1423798_._3_._peg_._1627 | -